One subsystem of Astrocyte with PAP GSMM (SchroederLabWSU/ecMMU1868-TPS), a genome-scale metabolic model of Mus musculus: 1421 reactions and 65 genes (part 1 of 12).

- Hydrogen Peroxide [cytoplasm] → Hydrogen Peroxide [endoplasmic_reticulum]. Hydrogen peroxide transport, endoplasmic reticulum, no gene assigned.
- Hydrogen Peroxide [endoplasmic_reticulum] → Hydrogen Peroxide [cytoplasm]. Hydrogen peroxide transport, endoplasmic reticulum (reversible), no gene assigned.
- Water + Nicotinamide Adenine Dinucleotide + 0.915963 prot_standard + Uridine-5'-Diphosphate-Glucuronate → Carbon Dioxide + Nicotinamide Adenine Dinucleotide - Reduced + udp-ribose in the cytoplasm. UDPRIBc, no gene assigned.
- oxypurinol + 0.915963 prot_standard + udp-ribose → Proton + oxypurinol-1-riboside + Uridine Diphosphate in the cytoplasm. Conjugation of oxypurinol to oxypurinol-1-riboside, no gene assigned.
- oxypurinol-1-riboside [cytoplasm] → oxypurinol-1-riboside [extracellular]. Release of oxypurinol-1-riboside into hepatic vein, no gene assigned.
- oxypurinol-1-riboside [extracellular] → oxypurinol-1-riboside [cytoplasm]. Release of oxypurinol-1-riboside into hepatic vein (reversible), no gene assigned.
- oxypurinol + 0.915963 prot_standard + udp-ribose → Proton + oxypurinol-7-riboside + Uridine Diphosphate in the cytoplasm. Conjugation of oxypurinol to oxypurinol-7-riboside, no gene assigned.
- oxypurinol-7-riboside [cytoplasm] → oxypurinol-7-riboside [extracellular]. Release of oxypurinol-7-riboside into hepatic vein, no gene assigned.
- oxypurinol-7-riboside [extracellular] → oxypurinol-7-riboside [cytoplasm]. Release of oxypurinol-7-riboside into hepatic vein (reversible), no gene assigned.
- Proton [endoplasmic_reticulum] + Nicotinamide Adenine Dinucleotide Phosphate - Reduced [endoplasmic_reticulum] + Oxygen [endoplasmic_reticulum] + 0.13059 prot_D3Z707 [cytoplasm] + Tacrolimus [endoplasmic_reticulum] → 12-HT or M-VI, 12-hydroxy tacrolimus [endoplasmic_reticulum] + Water [endoplasmic_reticulum] + Nicotinamide Adenine Dinucleotide Phosphate [endoplasmic_reticulum]. Oxidation of tacrolimus in hepatocytes, encoded by Cyp3a25.
- 12-HT or M-VI, 12-hydroxy tacrolimus [endoplasmic_reticulum] → 12-HT or M-VI, 12-hydroxy tacrolimus [cytoplasm]. 12HTACRitr, no gene assigned.
- 12-HT or M-VI, 12-hydroxy tacrolimus [cytoplasm] → 12-HT or M-VI, 12-hydroxy tacrolimus [endoplasmic_reticulum]. 12HTACRitr (reversible), no gene assigned.
- 12-HT or M-VI, 12-hydroxy tacrolimus [cytoplasm] → 12-HT or M-VI, 12-hydroxy tacrolimus [extracellular]. Exit of 12-hydroxy tacrolimus into portal blood, no gene assigned.
- 12-HT or M-VI, 12-hydroxy tacrolimus [extracellular] → 12-HT or M-VI, 12-hydroxy tacrolimus [cytoplasm]. Exit of 12-hydroxy tacrolimus into portal blood (reversible), no gene assigned.
- 12-HT or M-VI, 12-hydroxy tacrolimus [cytoplasm] + Adenosine Triphosphate [cytoplasm] + Water [cytoplasm] → 12-HT or M-VI, 12-hydroxy tacrolimus [extracellular] + Adenosine Diphosphate [cytoplasm] + Proton [cytoplasm] + Orthophosphate [cytoplasm]. Efflux of 12-hydroxy tacrolimus into intestinal lumen by ABC transporter, no gene assigned.
- Proton [endoplasmic_reticulum] + Nicotinamide Adenine Dinucleotide Phosphate - Reduced [endoplasmic_reticulum] + Oxygen [endoplasmic_reticulum] + 0.526455 prot_Q3UW87 [cytoplasm] + Tacrolimus [endoplasmic_reticulum] → 12-HT or M-VI, 12-hydroxy tacrolimus [endoplasmic_reticulum] + Water [endoplasmic_reticulum] + Nicotinamide Adenine Dinucleotide Phosphate [endoplasmic_reticulum]. Oxidation of tacrolimus in hepatocytes, encoded by Cyp3a13.
- Proton [endoplasmic_reticulum] + Nicotinamide Adenine Dinucleotide Phosphate - Reduced [endoplasmic_reticulum] + Oxygen [endoplasmic_reticulum] + 0.357375 prot_Q2KHL4 [cytoplasm] + Tacrolimus [endoplasmic_reticulum] → 12-HT or M-VI, 12-hydroxy tacrolimus [endoplasmic_reticulum] + Water [endoplasmic_reticulum] + Nicotinamide Adenine Dinucleotide Phosphate [endoplasmic_reticulum]. Oxidation of tacrolimus in hepatocytes, encoded by Cyp3a16.
- Proton [endoplasmic_reticulum] + Nicotinamide Adenine Dinucleotide Phosphate - Reduced [endoplasmic_reticulum] + Oxygen [endoplasmic_reticulum] + 3.34191 prot_Q9EQW4 [cytoplasm] + Tacrolimus [endoplasmic_reticulum] → 12-HT or M-VI, 12-hydroxy tacrolimus [endoplasmic_reticulum] + Water [endoplasmic_reticulum] + Nicotinamide Adenine Dinucleotide Phosphate [endoplasmic_reticulum]. Oxidation of tacrolimus in hepatocytes, encoded by Cyp3a44.
- Proton [endoplasmic_reticulum] + Nicotinamide Adenine Dinucleotide Phosphate - Reduced [endoplasmic_reticulum] + Oxygen [endoplasmic_reticulum] + 0.304686 prot_Q3UEN8 [cytoplasm] + Tacrolimus [endoplasmic_reticulum] → 12-HT or M-VI, 12-hydroxy tacrolimus [endoplasmic_reticulum] + Water [endoplasmic_reticulum] + Nicotinamide Adenine Dinucleotide Phosphate [endoplasmic_reticulum]. Oxidation of tacrolimus in hepatocytes, encoded by Cyp3a11.
- Proton [endoplasmic_reticulum] + Nicotinamide Adenine Dinucleotide Phosphate - Reduced [endoplasmic_reticulum] + Oxygen [endoplasmic_reticulum] + 0.228801 prot_A0A0G2JE14 [cytoplasm] + Tacrolimus [endoplasmic_reticulum] → 12-HT or M-VI, 12-hydroxy tacrolimus [endoplasmic_reticulum] + Water [endoplasmic_reticulum] + Nicotinamide Adenine Dinucleotide Phosphate [endoplasmic_reticulum]. Oxidation of tacrolimus in hepatocytes, encoded by Cyp3a59.
- Proton [endoplasmic_reticulum] + Nicotinamide Adenine Dinucleotide Phosphate - Reduced [endoplasmic_reticulum] + Oxygen [endoplasmic_reticulum] + 1.23229 prot_D3YYZ0 [cytoplasm] + Tacrolimus [endoplasmic_reticulum] → 12-HT or M-VI, 12-hydroxy tacrolimus [endoplasmic_reticulum] + Water [endoplasmic_reticulum] + Nicotinamide Adenine Dinucleotide Phosphate [endoplasmic_reticulum]. Oxidation of tacrolimus in hepatocytes, encoded by Cyp3a57.
- Proton [endoplasmic_reticulum] + Nicotinamide Adenine Dinucleotide Phosphate - Reduced [endoplasmic_reticulum] + Oxygen [endoplasmic_reticulum] + 0.224103 prot_Q9JMA7 [cytoplasm] + Tacrolimus [endoplasmic_reticulum] → 12-HT or M-VI, 12-hydroxy tacrolimus [endoplasmic_reticulum] + Water [endoplasmic_reticulum] + Nicotinamide Adenine Dinucleotide Phosphate [endoplasmic_reticulum]. Oxidation of tacrolimus in hepatocytes, encoded by Cyp3a41b.
- Proton [endoplasmic_reticulum] + Nicotinamide Adenine Dinucleotide Phosphate - Reduced [endoplasmic_reticulum] + Oxygen [endoplasmic_reticulum] + 0.131597 prot_Q9JMA7 [cytoplasm] + Tacrolimus [endoplasmic_reticulum] → 12-HT or M-VI, 12-hydroxy tacrolimus [endoplasmic_reticulum] + Water [endoplasmic_reticulum] + Nicotinamide Adenine Dinucleotide Phosphate [endoplasmic_reticulum]. Oxidation of tacrolimus in hepatocytes, encoded by Cyp3a41a.
- 13-O-desmethyl tacrolimus, 13-DMT or M-I [endoplasmic_reticulum] + S-Adenosyl-L-Homocysteine [endoplasmic_reticulum] + Proton [endoplasmic_reticulum] + 0.915963 prot_standard [cytoplasm] → 13,31-O-Didesmethyl-tacrolimus [endoplasmic_reticulum] + S-Adenosyl-L-Methionine [endoplasmic_reticulum]. Demethylation of 13-O-desmethyl-tacrolimus to 13,31-O-Didesmethyl-tacrolimus in hepatocytes, no gene assigned.
- 13,31-O-Didesmethyl-tacrolimus [endoplasmic_reticulum] → 13,31-O-Didesmethyl-tacrolimus [cytoplasm]. 13HTACRitr, no gene assigned.
- 13,31-O-Didesmethyl-tacrolimus [cytoplasm] + Adenosine Triphosphate [cytoplasm] + Water [cytoplasm] → 13,31-O-Didesmethyl-tacrolimus [extracellular] + Adenosine Diphosphate [cytoplasm] + Proton [cytoplasm] + Orthophosphate [cytoplasm]. Efflux of 13,31-O-Didesmethyl-tacrolimus into bile, no gene assigned.
- 13,31-O-Didesmethyl-tacrolimus [cytoplasm] → 13,31-O-Didesmethyl-tacrolimus [extracellular]. Exit of 13,31-O-Didesmethyl-tacrolimus into hepatic vein, no gene assigned.
- 13,31-O-Didesmethyl-tacrolimus [cytoplasm] → 13,31-O-Didesmethyl-tacrolimus [endoplasmic_reticulum]. 13HTACRitr (reversible), no gene assigned.
- S-Adenosyl-L-Methionine [endoplasmic_reticulum] + cerivastatin-M1-glucuronide [endoplasmic_reticulum] + 0.915963 prot_standard [cytoplasm] → S-Adenosyl-L-Homocysteine [endoplasmic_reticulum] + cerivastatin-M22 [endoplasmic_reticulum] + D-Glucuronate [endoplasmic_reticulum] + Proton [endoplasmic_reticulum]. Spontaneous conversion of glucuronide to cerivastatin-M22 in hepatocytes, no gene assigned.
- 31-DMT or M-II, 31-O-desmethyl tacrolimus [endoplasmic_reticulum] + S-Adenosyl-L-Homocysteine [endoplasmic_reticulum] + Proton [endoplasmic_reticulum] + 0.915963 prot_standard [cytoplasm] → 13,31-O-Didesmethyl-tacrolimus [endoplasmic_reticulum] + S-Adenosyl-L-Methionine [endoplasmic_reticulum]. Demethylation of 31-O-desmethyl-tacrolimus to 13,31-O-Didesmethyl-tacrolimus in hepatocytes, no gene assigned.
- S-Adenosyl-L-Methionine [endoplasmic_reticulum] + cerivastatin-M23-glucuronide [endoplasmic_reticulum] + 0.915963 prot_standard [cytoplasm] → S-Adenosyl-L-Homocysteine [endoplasmic_reticulum] + cerivastatin-M31 [endoplasmic_reticulum] + D-Glucuronate [endoplasmic_reticulum] + Proton [endoplasmic_reticulum]. Spontaneous conversion of glucuronide to cerivastatin-M31 in hepatocytes, no gene assigned.
- S-Adenosyl-L-Homocysteine [endoplasmic_reticulum] + Proton [endoplasmic_reticulum] + 0.915963 prot_standard [cytoplasm] + Tacrolimus [endoplasmic_reticulum] → 13-O-desmethyl tacrolimus, 13-DMT or M-I [endoplasmic_reticulum] + S-Adenosyl-L-Methionine [endoplasmic_reticulum]. Demthylation of tacrolimus to 13-O-desmethyl tacrolimus in hepatocytes, no gene assigned.
- 13-O-desmethyl tacrolimus, 13-DMT or M-I [endoplasmic_reticulum] → 13-O-desmethyl tacrolimus, 13-DMT or M-I [cytoplasm]. 13DMTitr, no gene assigned.
- 13-O-desmethyl tacrolimus, 13-DMT or M-I [cytoplasm] → 13-O-desmethyl tacrolimus, 13-DMT or M-I [endoplasmic_reticulum]. 13DMTitr (reversible), no gene assigned.
- 13-O-desmethyl tacrolimus, 13-DMT or M-I [endoplasmic_reticulum] + S-Adenosyl-L-Homocysteine [endoplasmic_reticulum] + Proton [endoplasmic_reticulum] + 0.915963 prot_standard [cytoplasm] → 13,15-O-didesmethyl tacrolimus [endoplasmic_reticulum] + S-Adenosyl-L-Methionine [endoplasmic_reticulum]. Demthylation of 13-O-desmethyl tacrolimus to 13,15-O-didesmethyl tacrolimus in hepatocytes, no gene assigned.
- 13,15-O-didesmethyl tacrolimus [endoplasmic_reticulum] → 13,15-O-didesmethyl tacrolimus [cytoplasm]. 1513TACRitr, no gene assigned.
- 13,15-O-didesmethyl tacrolimus [cytoplasm] → 13,15-O-didesmethyl tacrolimus [endoplasmic_reticulum]. 1513TACRitr (reversible), no gene assigned.
- 13,15-O-didesmethyl tacrolimus [cytoplasm] → 13,15-O-didesmethyl tacrolimus [extracellular]. Exit of 13,15-O-didesmethyl tacrolimus into portal blood, no gene assigned.
- 13,15-O-didesmethyl tacrolimus [extracellular] → 13,15-O-didesmethyl tacrolimus [cytoplasm]. Exit of 13,15-O-didesmethyl tacrolimus into portal blood (reversible), no gene assigned.
- 13,15-O-didesmethyl tacrolimus [cytoplasm] + Adenosine Triphosphate [cytoplasm] + Water [cytoplasm] → 13,15-O-didesmethyl tacrolimus [extracellular] + Adenosine Diphosphate [cytoplasm] + Proton [cytoplasm] + Orthophosphate [cytoplasm]. Efflux of 13,15-O-didesmethyl tacrolimus into intestinal lumen by ABC transporter, no gene assigned.
- 13-O-desmethyl tacrolimus, 13-DMT or M-I [cytoplasm] → 13-O-desmethyl tacrolimus, 13-DMT or M-I [extracellular]. Exit of 13-O-desmethyl tacrolimus into portal blood, no gene assigned.
- 13-O-desmethyl tacrolimus, 13-DMT or M-I [extracellular] → 13-O-desmethyl tacrolimus, 13-DMT or M-I [cytoplasm]. Exit of 13-O-desmethyl tacrolimus into portal blood (reversible), no gene assigned.
- 13-O-desmethyl tacrolimus, 13-DMT or M-I [cytoplasm] + Adenosine Triphosphate [cytoplasm] + Water [cytoplasm] → 13-O-desmethyl tacrolimus, 13-DMT or M-I [extracellular] + Adenosine Diphosphate [cytoplasm] + Proton [cytoplasm] + Orthophosphate [cytoplasm]. Efflux of 13-O-desmethyl tacrolimus into intestinal lumen by ABC transporter, no gene assigned.
- 15-DMT or M-III, 15-O-desmethyl tacrolimus [endoplasmic_reticulum] + S-Adenosyl-L-Homocysteine [endoplasmic_reticulum] + Proton [endoplasmic_reticulum] + 0.915963 prot_standard [cytoplasm] → 13,15-O-didesmethyl tacrolimus [endoplasmic_reticulum] + S-Adenosyl-L-Methionine [endoplasmic_reticulum]. Demthylation of 15-O-desmethyl tacrolimus to 13,15-O-didesmethyl tacrolimus in hepatocytes, no gene assigned.
- 15-DMT or M-III, 15-O-desmethyl tacrolimus [endoplasmic_reticulum] + S-Adenosyl-L-Homocysteine [endoplasmic_reticulum] + Proton [endoplasmic_reticulum] + 0.915963 prot_standard [cytoplasm] → 15, 31-O-Didesmethyl-tacrolimus [endoplasmic_reticulum] + S-Adenosyl-L-Methionine [endoplasmic_reticulum]. Demethylation of 15-O-desmethyl tacrolimus to 15, 31-O-Didesmethyl-tacrolimus in hepatocytes, no gene assigned.
- 15, 31-O-Didesmethyl-tacrolimus [endoplasmic_reticulum] → 15, 31-O-Didesmethyl-tacrolimus [cytoplasm]. 1531TACRitr, no gene assigned.
- 15, 31-O-Didesmethyl-tacrolimus [cytoplasm] → 15, 31-O-Didesmethyl-tacrolimus [endoplasmic_reticulum]. 1531TACRitr (reversible), no gene assigned.
- 15, 31-O-Didesmethyl-tacrolimus [cytoplasm] + Adenosine Triphosphate [cytoplasm] + Water [cytoplasm] → 15, 31-O-Didesmethyl-tacrolimus [extracellular] + Adenosine Diphosphate [cytoplasm] + Proton [cytoplasm] + Orthophosphate [cytoplasm]. Efflux of 15, 31-O-Didesmethyl-tacrolimus into bile, no gene assigned.
- 15, 31-O-Didesmethyl-tacrolimus [cytoplasm] → 15, 31-O-Didesmethyl-tacrolimus [extracellular]. Exit of 15, 31-O-Didesmethyl-tacrolimus into hepatic vein, no gene assigned.
- 31-DMT or M-II, 31-O-desmethyl tacrolimus [endoplasmic_reticulum] + S-Adenosyl-L-Homocysteine [endoplasmic_reticulum] + Proton [endoplasmic_reticulum] + 0.915963 prot_standard [cytoplasm] → 15, 31-O-Didesmethyl-tacrolimus [endoplasmic_reticulum] + S-Adenosyl-L-Methionine [endoplasmic_reticulum]. Demethylation of 31-O-desmethyl tacrolimus to 15, 31-O-Didesmethyl-tacrolimus in hepatocytes, no gene assigned.
- S-Adenosyl-L-Homocysteine [endoplasmic_reticulum] + Proton [endoplasmic_reticulum] + 0.915963 prot_standard [cytoplasm] + Tacrolimus [endoplasmic_reticulum] → 15-DMT or M-III, 15-O-desmethyl tacrolimus [endoplasmic_reticulum] + S-Adenosyl-L-Methionine [endoplasmic_reticulum]. Demethylation of tacrolimus to 15-O-desmethyl tacrolimus in hepatocytes, no gene assigned.
- 15-DMT or M-III, 15-O-desmethyl tacrolimus [endoplasmic_reticulum] → 15-DMT or M-III, 15-O-desmethyl tacrolimus [cytoplasm]. 15DMTitr, no gene assigned.
- 15-DMT or M-III, 15-O-desmethyl tacrolimus [cytoplasm] → 15-DMT or M-III, 15-O-desmethyl tacrolimus [endoplasmic_reticulum]. 15DMTitr (reversible), no gene assigned.
- 15-DMT or M-III, 15-O-desmethyl tacrolimus [cytoplasm] → 15-DMT or M-III, 15-O-desmethyl tacrolimus [extracellular]. Exit of 15-O-desmethyl tacrolimus into portal blood, no gene assigned.
- 15-DMT or M-III, 15-O-desmethyl tacrolimus [extracellular] → 15-DMT or M-III, 15-O-desmethyl tacrolimus [cytoplasm]. Exit of 15-O-desmethyl tacrolimus into portal blood (reversible), no gene assigned.
- 15-DMT or M-III, 15-O-desmethyl tacrolimus [cytoplasm] + Adenosine Triphosphate [cytoplasm] + Water [cytoplasm] → 15-DMT or M-III, 15-O-desmethyl tacrolimus [extracellular] + Adenosine Diphosphate [cytoplasm] + Proton [cytoplasm] + Orthophosphate [cytoplasm]. Efflux of 15-O-desmethyl tacrolimus into intestinal lumen by ABC transporter, no gene assigned.
- S-Adenosyl-L-Homocysteine [endoplasmic_reticulum] + Proton [endoplasmic_reticulum] + 0.915963 prot_standard [cytoplasm] + Tacrolimus [endoplasmic_reticulum] → 31-DMT or M-II, 31-O-desmethyl tacrolimus [endoplasmic_reticulum] + S-Adenosyl-L-Methionine [endoplasmic_reticulum]. Demethylation of tacrolimus to 31-O-desmethyl tacrolimus in hepatocytes, no gene assigned.
- 31-DMT or M-II, 31-O-desmethyl tacrolimus [endoplasmic_reticulum] → 31-DMT or M-II, 31-O-desmethyl tacrolimus [cytoplasm]. 31DMTitr, no gene assigned.
- 31-DMT or M-II, 31-O-desmethyl tacrolimus [cytoplasm] → 31-DMT or M-II, 31-O-desmethyl tacrolimus [endoplasmic_reticulum]. 31DMTitr (reversible), no gene assigned.
- 31-DMT or M-II, 31-O-desmethyl tacrolimus [cytoplasm] → 31-DMT or M-II, 31-O-desmethyl tacrolimus [extracellular]. Exit of 31-O-desmethyl tacrolimus into portal blood, no gene assigned.
- 31-DMT or M-II, 31-O-desmethyl tacrolimus [extracellular] → 31-DMT or M-II, 31-O-desmethyl tacrolimus [cytoplasm]. Exit of 31-O-desmethyl tacrolimus into portal blood (reversible), no gene assigned.
- 31-DMT or M-II, 31-O-desmethyl tacrolimus [cytoplasm] + Adenosine Triphosphate [cytoplasm] + Water [cytoplasm] → 31-DMT or M-II, 31-O-desmethyl tacrolimus [extracellular] + Adenosine Diphosphate [cytoplasm] + Proton [cytoplasm] + Orthophosphate [cytoplasm]. Efflux of 31-O-desmethyl tacrolimus into intestinal lumen by ABC transporter, no gene assigned.
- S-Adenosyl-L-Homocysteine [endoplasmic_reticulum] + cerivastatin-M23 [endoplasmic_reticulum] + 2 Proton [endoplasmic_reticulum] + Nicotinamide Adenine Dinucleotide Phosphate - Reduced [endoplasmic_reticulum] + Oxygen [endoplasmic_reticulum] + 0.127608 prot_P56655 [cytoplasm] → S-Adenosyl-L-Methionine [endoplasmic_reticulum] + cerivastatin-M24 [endoplasmic_reticulum] + Hydrogen Peroxide [endoplasmic_reticulum] + Nicotinamide Adenine Dinucleotide Phosphate [endoplasmic_reticulum]. Demethylation of cerivastatin-M23 to M24 in hepatocytes, encoded by Cyp2c38.
- cerivastatin-M24 [endoplasmic_reticulum] → cerivastatin-M24 [cytoplasm]. CRVSM24itr, no gene assigned.
- cerivastatin-M24 [cytoplasm] → cerivastatin-M24 [endoplasmic_reticulum]. CRVSM24itr (reversible), no gene assigned.
- Adenosine Triphosphate [cytoplasm] + cerivastatin-M24 [cytoplasm] + Water [cytoplasm] + 0.522656 prot_A0A0N4SWA2 [cytoplasm] → Adenosine Diphosphate [cytoplasm] + cerivastatin-M24 [extracellular] + Proton [cytoplasm] + Orthophosphate [cytoplasm]. Efflux of cerivastatin-M24 into bile, encoded by Abcg2.
- cerivastatin-M24 [extracellular] → cerivastatin-M24 [cytoplasm]. Exit of cerivastatin-M24 into hepatic vein (reversible), no gene assigned.
- cerivastatin-M24 [cytoplasm] → cerivastatin-M24 [extracellular]. Exit of cerivastatin-M24 into hepatic vein, no gene assigned.
- S-Adenosyl-L-Homocysteine [endoplasmic_reticulum] + cerivastatin-M23 [endoplasmic_reticulum] + 2 Proton [endoplasmic_reticulum] + Nicotinamide Adenine Dinucleotide Phosphate - Reduced [endoplasmic_reticulum] + Oxygen [endoplasmic_reticulum] + 1.23229 prot_D3YYZ0 [cytoplasm] → S-Adenosyl-L-Methionine [endoplasmic_reticulum] + cerivastatin-M24 [endoplasmic_reticulum] + Hydrogen Peroxide [endoplasmic_reticulum] + Nicotinamide Adenine Dinucleotide Phosphate [endoplasmic_reticulum]. Demethylation of cerivastatin-M23 to M24 in hepatocytes, encoded by Cyp3a57.
- S-Adenosyl-L-Homocysteine [endoplasmic_reticulum] + cerivastatin-M23 [endoplasmic_reticulum] + 2 Proton [endoplasmic_reticulum] + Nicotinamide Adenine Dinucleotide Phosphate - Reduced [endoplasmic_reticulum] + Oxygen [endoplasmic_reticulum] + 0.224103 prot_Q9JMA7 [cytoplasm] → S-Adenosyl-L-Methionine [endoplasmic_reticulum] + cerivastatin-M24 [endoplasmic_reticulum] + Hydrogen Peroxide [endoplasmic_reticulum] + Nicotinamide Adenine Dinucleotide Phosphate [endoplasmic_reticulum]. Demethylation of cerivastatin-M23 to M24 in hepatocytes, encoded by Cyp3a41b.
- S-Adenosyl-L-Homocysteine [endoplasmic_reticulum] + cerivastatin-M23 [endoplasmic_reticulum] + 2 Proton [endoplasmic_reticulum] + Nicotinamide Adenine Dinucleotide Phosphate - Reduced [endoplasmic_reticulum] + Oxygen [endoplasmic_reticulum] + 0.126443 prot_Q64458 [cytoplasm] → S-Adenosyl-L-Methionine [endoplasmic_reticulum] + cerivastatin-M24 [endoplasmic_reticulum] + Hydrogen Peroxide [endoplasmic_reticulum] + Nicotinamide Adenine Dinucleotide Phosphate [endoplasmic_reticulum]. Demethylation of cerivastatin-M23 to M24 in hepatocytes, encoded by Cyp2c29.
- S-Adenosyl-L-Homocysteine [endoplasmic_reticulum] + cerivastatin-M23 [endoplasmic_reticulum] + 2 Proton [endoplasmic_reticulum] + Nicotinamide Adenine Dinucleotide Phosphate - Reduced [endoplasmic_reticulum] + Oxygen [endoplasmic_reticulum] + 0.126695 prot_P56656 [cytoplasm] → S-Adenosyl-L-Methionine [endoplasmic_reticulum] + cerivastatin-M24 [endoplasmic_reticulum] + Hydrogen Peroxide [endoplasmic_reticulum] + Nicotinamide Adenine Dinucleotide Phosphate [endoplasmic_reticulum]. Demethylation of cerivastatin-M23 to M24 in hepatocytes, encoded by Cyp2c39.
- S-Adenosyl-L-Homocysteine [endoplasmic_reticulum] + cerivastatin-M23 [endoplasmic_reticulum] + 2 Proton [endoplasmic_reticulum] + Nicotinamide Adenine Dinucleotide Phosphate - Reduced [endoplasmic_reticulum] + Oxygen [endoplasmic_reticulum] + 0.13059 prot_D3Z707 [cytoplasm] → S-Adenosyl-L-Methionine [endoplasmic_reticulum] + cerivastatin-M24 [endoplasmic_reticulum] + Hydrogen Peroxide [endoplasmic_reticulum] + Nicotinamide Adenine Dinucleotide Phosphate [endoplasmic_reticulum]. Demethylation of cerivastatin-M23 to M24 in hepatocytes, encoded by Cyp3a25.
- S-Adenosyl-L-Homocysteine [endoplasmic_reticulum] + cerivastatin-M23 [endoplasmic_reticulum] + 2 Proton [endoplasmic_reticulum] + Nicotinamide Adenine Dinucleotide Phosphate - Reduced [endoplasmic_reticulum] + Oxygen [endoplasmic_reticulum] + 0.526455 prot_Q3UW87 [cytoplasm] → S-Adenosyl-L-Methionine [endoplasmic_reticulum] + cerivastatin-M24 [endoplasmic_reticulum] + Hydrogen Peroxide [endoplasmic_reticulum] + Nicotinamide Adenine Dinucleotide Phosphate [endoplasmic_reticulum]. Demethylation of cerivastatin-M23 to M24 in hepatocytes, encoded by Cyp3a13.
- S-Adenosyl-L-Homocysteine [endoplasmic_reticulum] + cerivastatin-M23 [endoplasmic_reticulum] + 2 Proton [endoplasmic_reticulum] + Nicotinamide Adenine Dinucleotide Phosphate - Reduced [endoplasmic_reticulum] + Oxygen [endoplasmic_reticulum] + 0.357375 prot_Q2KHL4 [cytoplasm] → S-Adenosyl-L-Methionine [endoplasmic_reticulum] + cerivastatin-M24 [endoplasmic_reticulum] + Hydrogen Peroxide [endoplasmic_reticulum] + Nicotinamide Adenine Dinucleotide Phosphate [endoplasmic_reticulum]. Demethylation of cerivastatin-M23 to M24 in hepatocytes, encoded by Cyp3a16.
- S-Adenosyl-L-Homocysteine [endoplasmic_reticulum] + cerivastatin-M23 [endoplasmic_reticulum] + 2 Proton [endoplasmic_reticulum] + Nicotinamide Adenine Dinucleotide Phosphate - Reduced [endoplasmic_reticulum] + Oxygen [endoplasmic_reticulum] + 3.34191 prot_Q9EQW4 [cytoplasm] → S-Adenosyl-L-Methionine [endoplasmic_reticulum] + cerivastatin-M24 [endoplasmic_reticulum] + Hydrogen Peroxide [endoplasmic_reticulum] + Nicotinamide Adenine Dinucleotide Phosphate [endoplasmic_reticulum]. Demethylation of cerivastatin-M23 to M24 in hepatocytes, encoded by Cyp3a44.
- S-Adenosyl-L-Homocysteine [endoplasmic_reticulum] + cerivastatin-M23 [endoplasmic_reticulum] + 2 Proton [endoplasmic_reticulum] + Nicotinamide Adenine Dinucleotide Phosphate - Reduced [endoplasmic_reticulum] + Oxygen [endoplasmic_reticulum] + 0.304686 prot_Q3UEN8 [cytoplasm] → S-Adenosyl-L-Methionine [endoplasmic_reticulum] + cerivastatin-M24 [endoplasmic_reticulum] + Hydrogen Peroxide [endoplasmic_reticulum] + Nicotinamide Adenine Dinucleotide Phosphate [endoplasmic_reticulum]. Demethylation of cerivastatin-M23 to M24 in hepatocytes, encoded by Cyp3a11.
- S-Adenosyl-L-Homocysteine [endoplasmic_reticulum] + cerivastatin-M23 [endoplasmic_reticulum] + 2 Proton [endoplasmic_reticulum] + Nicotinamide Adenine Dinucleotide Phosphate - Reduced [endoplasmic_reticulum] + Oxygen [endoplasmic_reticulum] + 0.228801 prot_A0A0G2JE14 [cytoplasm] → S-Adenosyl-L-Methionine [endoplasmic_reticulum] + cerivastatin-M24 [endoplasmic_reticulum] + Hydrogen Peroxide [endoplasmic_reticulum] + Nicotinamide Adenine Dinucleotide Phosphate [endoplasmic_reticulum]. Demethylation of cerivastatin-M23 to M24 in hepatocytes, encoded by Cyp3a59.
- S-Adenosyl-L-Homocysteine [endoplasmic_reticulum] + cerivastatin [endoplasmic_reticulum] + 2 Proton [endoplasmic_reticulum] + Nicotinamide Adenine Dinucleotide Phosphate - Reduced [endoplasmic_reticulum] + Oxygen [endoplasmic_reticulum] + 0.127608 prot_P56655 [cytoplasm] → S-Adenosyl-L-Methionine [endoplasmic_reticulum] + cerivastatin-M1 [endoplasmic_reticulum] + Hydrogen Peroxide [endoplasmic_reticulum] + Nicotinamide Adenine Dinucleotide Phosphate [endoplasmic_reticulum]. Demethylation of cerivastatin to M1 in hepatocytes, encoded by Cyp2c38.
- cerivastatin-M1 [endoplasmic_reticulum] + Proton [endoplasmic_reticulum] + Nicotinamide Adenine Dinucleotide Phosphate - Reduced [endoplasmic_reticulum] + Oxygen [endoplasmic_reticulum] + 0.127608 prot_P56655 [cytoplasm] → cerivastatin-M24 [endoplasmic_reticulum] + Water [endoplasmic_reticulum] + Nicotinamide Adenine Dinucleotide Phosphate [endoplasmic_reticulum]. Hydroxylation of cerivastatin-M1 to M24 in hepatocytes, encoded by Cyp2c38.
- cerivastatin-M1 [endoplasmic_reticulum] + Proton [endoplasmic_reticulum] + Nicotinamide Adenine Dinucleotide Phosphate - Reduced [endoplasmic_reticulum] + Oxygen [endoplasmic_reticulum] + 1.23229 prot_D3YYZ0 [cytoplasm] → cerivastatin-M24 [endoplasmic_reticulum] + Water [endoplasmic_reticulum] + Nicotinamide Adenine Dinucleotide Phosphate [endoplasmic_reticulum]. Hydroxylation of cerivastatin-M1 to M24 in hepatocytes, encoded by Cyp3a57.
- cerivastatin-M1 [endoplasmic_reticulum] + Proton [endoplasmic_reticulum] + Nicotinamide Adenine Dinucleotide Phosphate - Reduced [endoplasmic_reticulum] + Oxygen [endoplasmic_reticulum] + 0.224103 prot_Q9JMA7 [cytoplasm] → cerivastatin-M24 [endoplasmic_reticulum] + Water [endoplasmic_reticulum] + Nicotinamide Adenine Dinucleotide Phosphate [endoplasmic_reticulum]. Hydroxylation of cerivastatin-M1 to M24 in hepatocytes, encoded by Cyp3a41b.
- cerivastatin-M1 [endoplasmic_reticulum] + Proton [endoplasmic_reticulum] + Nicotinamide Adenine Dinucleotide Phosphate - Reduced [endoplasmic_reticulum] + Oxygen [endoplasmic_reticulum] + 0.126443 prot_Q64458 [cytoplasm] → cerivastatin-M24 [endoplasmic_reticulum] + Water [endoplasmic_reticulum] + Nicotinamide Adenine Dinucleotide Phosphate [endoplasmic_reticulum]. Hydroxylation of cerivastatin-M1 to M24 in hepatocytes, encoded by Cyp2c29.
- cerivastatin-M1 [endoplasmic_reticulum] + Proton [endoplasmic_reticulum] + Nicotinamide Adenine Dinucleotide Phosphate - Reduced [endoplasmic_reticulum] + Oxygen [endoplasmic_reticulum] + 0.126695 prot_P56656 [cytoplasm] → cerivastatin-M24 [endoplasmic_reticulum] + Water [endoplasmic_reticulum] + Nicotinamide Adenine Dinucleotide Phosphate [endoplasmic_reticulum]. Hydroxylation of cerivastatin-M1 to M24 in hepatocytes, encoded by Cyp2c39.
- cerivastatin-M1 [endoplasmic_reticulum] + Proton [endoplasmic_reticulum] + Nicotinamide Adenine Dinucleotide Phosphate - Reduced [endoplasmic_reticulum] + Oxygen [endoplasmic_reticulum] + 0.13059 prot_D3Z707 [cytoplasm] → cerivastatin-M24 [endoplasmic_reticulum] + Water [endoplasmic_reticulum] + Nicotinamide Adenine Dinucleotide Phosphate [endoplasmic_reticulum]. Hydroxylation of cerivastatin-M1 to M24 in hepatocytes, encoded by Cyp3a25.
- cerivastatin-M1 [endoplasmic_reticulum] + Proton [endoplasmic_reticulum] + Nicotinamide Adenine Dinucleotide Phosphate - Reduced [endoplasmic_reticulum] + Oxygen [endoplasmic_reticulum] + 0.526455 prot_Q3UW87 [cytoplasm] → cerivastatin-M24 [endoplasmic_reticulum] + Water [endoplasmic_reticulum] + Nicotinamide Adenine Dinucleotide Phosphate [endoplasmic_reticulum]. Hydroxylation of cerivastatin-M1 to M24 in hepatocytes, encoded by Cyp3a13.
- cerivastatin-M1 [endoplasmic_reticulum] + Proton [endoplasmic_reticulum] + Nicotinamide Adenine Dinucleotide Phosphate - Reduced [endoplasmic_reticulum] + Oxygen [endoplasmic_reticulum] + 0.357375 prot_Q2KHL4 [cytoplasm] → cerivastatin-M24 [endoplasmic_reticulum] + Water [endoplasmic_reticulum] + Nicotinamide Adenine Dinucleotide Phosphate [endoplasmic_reticulum]. Hydroxylation of cerivastatin-M1 to M24 in hepatocytes, encoded by Cyp3a16.
- cerivastatin-M1 [endoplasmic_reticulum] + Proton [endoplasmic_reticulum] + Nicotinamide Adenine Dinucleotide Phosphate - Reduced [endoplasmic_reticulum] + Oxygen [endoplasmic_reticulum] + 3.34191 prot_Q9EQW4 [cytoplasm] → cerivastatin-M24 [endoplasmic_reticulum] + Water [endoplasmic_reticulum] + Nicotinamide Adenine Dinucleotide Phosphate [endoplasmic_reticulum]. Hydroxylation of cerivastatin-M1 to M24 in hepatocytes, encoded by Cyp3a44.
- cerivastatin-M1 [endoplasmic_reticulum] + Proton [endoplasmic_reticulum] + Nicotinamide Adenine Dinucleotide Phosphate - Reduced [endoplasmic_reticulum] + Oxygen [endoplasmic_reticulum] + 0.304686 prot_Q3UEN8 [cytoplasm] → cerivastatin-M24 [endoplasmic_reticulum] + Water [endoplasmic_reticulum] + Nicotinamide Adenine Dinucleotide Phosphate [endoplasmic_reticulum]. Hydroxylation of cerivastatin-M1 to M24 in hepatocytes, encoded by Cyp3a11.
- cerivastatin-M1 [endoplasmic_reticulum] + Proton [endoplasmic_reticulum] + Nicotinamide Adenine Dinucleotide Phosphate - Reduced [endoplasmic_reticulum] + Oxygen [endoplasmic_reticulum] + 0.228801 prot_A0A0G2JE14 [cytoplasm] → cerivastatin-M24 [endoplasmic_reticulum] + Water [endoplasmic_reticulum] + Nicotinamide Adenine Dinucleotide Phosphate [endoplasmic_reticulum]. Hydroxylation of cerivastatin-M1 to M24 in hepatocytes, encoded by Cyp3a59.
- cerivastatin-M1 [endoplasmic_reticulum] + 0.0116487 prot_Q63886 [cytoplasm] + Uridine-5'-Diphosphate-Glucuronate [endoplasmic_reticulum] → cerivastatin-M1-glucuronide [endoplasmic_reticulum] + Proton [endoplasmic_reticulum] + Uridine Diphosphate [endoplasmic_reticulum]. Glucuronidation of cerivastatin-M1, encoded by Ugt1a1.
- cerivastatin-M1-glucuronide [endoplasmic_reticulum] + Water [endoplasmic_reticulum] + 0.103049 prot_P12265 [cytoplasm] → cerivastatin-M1 [endoplasmic_reticulum] + D-Glucuronate [endoplasmic_reticulum]. Beta-glucuronidase of cerivastatin-M1-glucuronide to M1 form, encoded by Gusb.
- cerivastatin-M1 [endoplasmic_reticulum] + 0.0116948 prot_P70691 [cytoplasm] + Uridine-5'-Diphosphate-Glucuronate [endoplasmic_reticulum] → cerivastatin-M1-glucuronide [endoplasmic_reticulum] + Proton [endoplasmic_reticulum] + Uridine Diphosphate [endoplasmic_reticulum]. Glucuronidation of cerivastatin-M1, encoded by Ugt1a2.
- S-Adenosyl-L-Homocysteine [endoplasmic_reticulum] + cerivastatin [endoplasmic_reticulum] + 2 Proton [endoplasmic_reticulum] + Nicotinamide Adenine Dinucleotide Phosphate - Reduced [endoplasmic_reticulum] + Oxygen [endoplasmic_reticulum] + 1.23229 prot_D3YYZ0 [cytoplasm] → S-Adenosyl-L-Methionine [endoplasmic_reticulum] + cerivastatin-M1 [endoplasmic_reticulum] + Hydrogen Peroxide [endoplasmic_reticulum] + Nicotinamide Adenine Dinucleotide Phosphate [endoplasmic_reticulum]. Demethylation of cerivastatin to M1 in hepatocytes, encoded by Cyp3a57.
- S-Adenosyl-L-Homocysteine [endoplasmic_reticulum] + cerivastatin [endoplasmic_reticulum] + 2 Proton [endoplasmic_reticulum] + Nicotinamide Adenine Dinucleotide Phosphate - Reduced [endoplasmic_reticulum] + Oxygen [endoplasmic_reticulum] + 0.224103 prot_Q9JMA7 [cytoplasm] → S-Adenosyl-L-Methionine [endoplasmic_reticulum] + cerivastatin-M1 [endoplasmic_reticulum] + Hydrogen Peroxide [endoplasmic_reticulum] + Nicotinamide Adenine Dinucleotide Phosphate [endoplasmic_reticulum]. Demethylation of cerivastatin to M1 in hepatocytes, encoded by Cyp3a41b.
- S-Adenosyl-L-Homocysteine [endoplasmic_reticulum] + cerivastatin [endoplasmic_reticulum] + 2 Proton [endoplasmic_reticulum] + Nicotinamide Adenine Dinucleotide Phosphate - Reduced [endoplasmic_reticulum] + Oxygen [endoplasmic_reticulum] + 0.126443 prot_Q64458 [cytoplasm] → S-Adenosyl-L-Methionine [endoplasmic_reticulum] + cerivastatin-M1 [endoplasmic_reticulum] + Hydrogen Peroxide [endoplasmic_reticulum] + Nicotinamide Adenine Dinucleotide Phosphate [endoplasmic_reticulum]. Demethylation of cerivastatin to M1 in hepatocytes, encoded by Cyp2c29.
- S-Adenosyl-L-Homocysteine [endoplasmic_reticulum] + cerivastatin [endoplasmic_reticulum] + 2 Proton [endoplasmic_reticulum] + Nicotinamide Adenine Dinucleotide Phosphate - Reduced [endoplasmic_reticulum] + Oxygen [endoplasmic_reticulum] + 0.126695 prot_P56656 [cytoplasm] → S-Adenosyl-L-Methionine [endoplasmic_reticulum] + cerivastatin-M1 [endoplasmic_reticulum] + Hydrogen Peroxide [endoplasmic_reticulum] + Nicotinamide Adenine Dinucleotide Phosphate [endoplasmic_reticulum]. Demethylation of cerivastatin to M1 in hepatocytes, encoded by Cyp2c39.
- S-Adenosyl-L-Homocysteine [endoplasmic_reticulum] + cerivastatin [endoplasmic_reticulum] + 2 Proton [endoplasmic_reticulum] + Nicotinamide Adenine Dinucleotide Phosphate - Reduced [endoplasmic_reticulum] + Oxygen [endoplasmic_reticulum] + 0.13059 prot_D3Z707 [cytoplasm] → S-Adenosyl-L-Methionine [endoplasmic_reticulum] + cerivastatin-M1 [endoplasmic_reticulum] + Hydrogen Peroxide [endoplasmic_reticulum] + Nicotinamide Adenine Dinucleotide Phosphate [endoplasmic_reticulum]. Demethylation of cerivastatin to M1 in hepatocytes, encoded by Cyp3a25.
- S-Adenosyl-L-Homocysteine [endoplasmic_reticulum] + cerivastatin [endoplasmic_reticulum] + 2 Proton [endoplasmic_reticulum] + Nicotinamide Adenine Dinucleotide Phosphate - Reduced [endoplasmic_reticulum] + Oxygen [endoplasmic_reticulum] + 0.526455 prot_Q3UW87 [cytoplasm] → S-Adenosyl-L-Methionine [endoplasmic_reticulum] + cerivastatin-M1 [endoplasmic_reticulum] + Hydrogen Peroxide [endoplasmic_reticulum] + Nicotinamide Adenine Dinucleotide Phosphate [endoplasmic_reticulum]. Demethylation of cerivastatin to M1 in hepatocytes, encoded by Cyp3a13.
- S-Adenosyl-L-Homocysteine [endoplasmic_reticulum] + cerivastatin [endoplasmic_reticulum] + 2 Proton [endoplasmic_reticulum] + Nicotinamide Adenine Dinucleotide Phosphate - Reduced [endoplasmic_reticulum] + Oxygen [endoplasmic_reticulum] + 0.357375 prot_Q2KHL4 [cytoplasm] → S-Adenosyl-L-Methionine [endoplasmic_reticulum] + cerivastatin-M1 [endoplasmic_reticulum] + Hydrogen Peroxide [endoplasmic_reticulum] + Nicotinamide Adenine Dinucleotide Phosphate [endoplasmic_reticulum]. Demethylation of cerivastatin to M1 in hepatocytes, encoded by Cyp3a16.
- S-Adenosyl-L-Homocysteine [endoplasmic_reticulum] + cerivastatin [endoplasmic_reticulum] + 2 Proton [endoplasmic_reticulum] + Nicotinamide Adenine Dinucleotide Phosphate - Reduced [endoplasmic_reticulum] + Oxygen [endoplasmic_reticulum] + 2.99776 prot_Q9EQW4 [cytoplasm] → S-Adenosyl-L-Methionine [endoplasmic_reticulum] + cerivastatin-M1 [endoplasmic_reticulum] + Hydrogen Peroxide [endoplasmic_reticulum] + Nicotinamide Adenine Dinucleotide Phosphate [endoplasmic_reticulum]. Demethylation of cerivastatin to M1 in hepatocytes, encoded by Cyp3a44.
- S-Adenosyl-L-Homocysteine [endoplasmic_reticulum] + cerivastatin [endoplasmic_reticulum] + 2 Proton [endoplasmic_reticulum] + Nicotinamide Adenine Dinucleotide Phosphate - Reduced [endoplasmic_reticulum] + Oxygen [endoplasmic_reticulum] + 0.304686 prot_Q3UEN8 [cytoplasm] → S-Adenosyl-L-Methionine [endoplasmic_reticulum] + cerivastatin-M1 [endoplasmic_reticulum] + Hydrogen Peroxide [endoplasmic_reticulum] + Nicotinamide Adenine Dinucleotide Phosphate [endoplasmic_reticulum]. Demethylation of cerivastatin to M1 in hepatocytes, encoded by Cyp3a11.
- S-Adenosyl-L-Homocysteine [endoplasmic_reticulum] + cerivastatin [endoplasmic_reticulum] + 2 Proton [endoplasmic_reticulum] + Nicotinamide Adenine Dinucleotide Phosphate - Reduced [endoplasmic_reticulum] + Oxygen [endoplasmic_reticulum] + 0.228801 prot_A0A0G2JE14 [cytoplasm] → S-Adenosyl-L-Methionine [endoplasmic_reticulum] + cerivastatin-M1 [endoplasmic_reticulum] + Hydrogen Peroxide [endoplasmic_reticulum] + Nicotinamide Adenine Dinucleotide Phosphate [endoplasmic_reticulum]. Demethylation of cerivastatin to M1 in hepatocytes, encoded by Cyp3a59.
- 3 S-Adenosyl-L-Homocysteine [endoplasmic_reticulum] + fluvastatin [endoplasmic_reticulum] + 4 Proton [endoplasmic_reticulum] + Nicotinamide Adenine Dinucleotide Phosphate - Reduced [endoplasmic_reticulum] + Oxygen [endoplasmic_reticulum] + 288.067 prot_D6RJ25 [cytoplasm] → 3 S-Adenosyl-L-Methionine [endoplasmic_reticulum] + N-desisopropyl-fluvastatin [endoplasmic_reticulum] + Hydrogen Peroxide [endoplasmic_reticulum] + Nicotinamide Adenine Dinucleotide Phosphate [endoplasmic_reticulum]. Oxidation of fluvastatin to N-desisopropyl-fluvastatin in hepatocytes, encoded by Cyp2c66.
- N-desisopropyl-fluvastatin [endoplasmic_reticulum] → N-desisopropyl-fluvastatin [cytoplasm]. DESFVSitr (reversible), no gene assigned.
- N-desisopropyl-fluvastatin [cytoplasm] → N-desisopropyl-fluvastatin [endoplasmic_reticulum]. DESFVSitr, no gene assigned.
- Adenosine Triphosphate [cytoplasm] + N-desisopropyl-fluvastatin [cytoplasm] + Water [cytoplasm] → Adenosine Diphosphate [cytoplasm] + N-desisopropyl-fluvastatin [extracellular] + Proton [cytoplasm] + Orthophosphate [cytoplasm]. Efflux of N-desisopropyl-fluvastatin into bile for excretion into faeces, no gene assigned.

Subsystem: Drug metabolism